P2_C2 (Mvgnu/glyclact): TCA cycle
Organism: an organism or community that the file does not name
3 reactions and 5 genes.
The model file names no subsystems; reactions are grouped by the subsystem or pathway that their identifiers have in BiGG, VMH, KEGG or MetaCyc, so a group may be only a fragment of its pathway.

1. Pyruvate carboxylase, EC 6.4.1.1
   ATP + Bicarbonate + Pyruvate -> ADP + H+ + Oxaloacetate + Phosphate  (cytosol)
   Genes: IIHBOHIA_02621

2. Pyruvate dehydrogenase (dihydrolipoamide dehydrogenase) reversible, EC 1.8.1.4
   Dihydrolipoamide + Nicotinamide adenine dinucleotide -> H+ + Lipoamide + Nicotinamide adenine dinucleotide - reduced  (cytosol)
   Genes: IIHBOHIA_01238 or IIHBOHIA_03177 or IIHBOHIA_03964

3. Oxoglutarate dehydrogenase (lipoamide), EC 1.2.4.2
   2-Oxoglutarate + H+ + Lipoamide <-> CO2 + S Succinyldihydrolipoamide  (cytosol)
   Genes: IIHBOHIA_00917

Genes: IIHBOHIA_00917, IIHBOHIA_02621, IIHBOHIA_01238, IIHBOHIA_03177, IIHBOHIA_03964